Pathway: RNA polymerase - Yersinia pseudotuberculosis ATCC 6904
KEGG pathway ypq03020
Organism: Yersinia pseudotuberculosis ATCC 6904 (Prokaryotes > Bacteria > Enterobacteria > Yersinia)
Derived from the reference map by orthology, which does not show that the pathway is active here.
Class: Genetic Information Processing > Transcription

## Genes
rpoB (DJ40_2128): DNA-directed RNA polymerase, beta subunit [K03043; EC 2.7.7.6]
rpoC (DJ40_2127): DNA-directed RNA polymerase, beta' subunit [K03046; EC 2.7.7.6]
rpoA (DJ40_2724): DNA-directed RNA polymerase, alpha subunit [K03040; EC 2.7.7.6]
rpoZ (DJ40_2386): DNA-directed RNA polymerase, omega subunit [K03060; EC 2.7.7.6]
